Reactions with no subsystem in Vibrio cholerae serotype O1 (strain ATCC 39541 / Ogawa 395 / O395) (part 4 of 5)
Subsystem of Path2Models BMID000000141878, a genome-scale metabolic model of Vibrio cholerae serotype O1 (strain ATCC 39541 / Ogawa 395 / O395). It holds 746 reactions and 532 genes.

467. MNXR23953_i, EC 1.3.1.9
   H(+) + NADH(2-) + a trans tetradec-2-enoyl-[acp] ⇌ a myristoyl-[acp] + NAD(+)  (intracellular)

468. MNXR37201_i, EC 2.3.1.-
   holo-[acyl-carrier protein] + Kdo2-lipid A(6-) ⇌ (KDO)2-(lauroyl)-lipid IVA + a myristoyl-[acp]  (intracellular)
   Genes: MetaCyc_GI4W_2614_MONOMER

469. MNXR63797_i, EC 2.3.1.41
   H(+) + a myristoyl-[acp] + malonyl-CoA ⇌ CoA + CO(2) + a 3-oxo-palmitoyl-[acp]  (intracellular)
   Genes: MetaCyc_GI4W_1694_MONOMER or MetaCyc_GI4W_1776_MONOMER or MetaCyc_GI4W_3552_MONOMER

470. MNXR37885_i, EC 2.3.1.41
   CO(2) + a 3-oxo-palmitoyl-[acp] + holo-[acyl-carrier protein] ⇌ a myristoyl-[acp] + a malonyl-[acp]  (intracellular)
   Genes: MetaCyc_GI4W_1694_MONOMER or MetaCyc_GI4W_1776_MONOMER or MetaCyc_GI4W_3552_MONOMER

471. MNXR36837_i, EC 2.3.1.41
   CO(2) + a 3-oxoacyl-[acp] + holo-[acyl-carrier protein] ⇌ a 2,3,4-saturated fatty acyl-[acp] + a malonyl-[acp]  (intracellular)
   Genes: MetaCyc_GI4W_1694_MONOMER or MetaCyc_GI4W_1776_MONOMER or MetaCyc_GI4W_3552_MONOMER

472. MNXR20330_i, EC 1.3.1.9
   H(+) + NADH(2-) + a trans-2-enoyl-[acyl-carrier protein] ⇌ a 2,3,4-saturated fatty acyl-[acp] + NAD(+)  (intracellular)

473. MNXR22918_i, EC 1.8.1.4
   H(+) + NADH(2-) + an [apo BCAA dehydrogenase E2 protein] N6-lipoyl-L-lysine ⇌ an [apo BCAA dehydrogenase E2 protein] N6-dihydrolipoyl-L-lysine + NAD(+)  (intracellular)
   Genes: MetaCyc_GI4W_2056_MONOMER or MetaCyc_GI4W_2275_MONOMER

474. MNXR23954_i, EC 1.3.1.9
   H(+) + NADH(2-) + a trans hexadecenoyl-[acp] ⇌ a palmitoyl-[acp] + NAD(+)  (intracellular)

475. MNXR63788_i, EC 2.3.1.41
   H(+) + a palmitoyl-[acp] + malonyl-CoA ⇌ a 3-oxo-stearoyl-[acp] + CoA + CO(2)  (intracellular)
   Genes: MetaCyc_GI4W_1694_MONOMER or MetaCyc_GI4W_1776_MONOMER or MetaCyc_GI4W_3552_MONOMER

476. MNXR63796_i, EC 2.3.1.41
   H(+) + a dodecanoyl-[acp] + malonyl-CoA ⇌ CoA + CO(2) + a 3-oxo-myristoyl-[acp]  (intracellular)
   Genes: MetaCyc_GI4W_1694_MONOMER or MetaCyc_GI4W_1776_MONOMER or MetaCyc_GI4W_3552_MONOMER

477. MNXR64020_i, EC 2.3.1.41
   a cis-delta11-3-oxo-C30:1-[acp] + CO(2) + holo-[acyl-carrier protein] ⇌ a cis-delta9-C28:1-[acp] + a malonyl-[acp]  (intracellular)
   Genes: MetaCyc_GI4W_1694_MONOMER or MetaCyc_GI4W_1776_MONOMER or MetaCyc_GI4W_3552_MONOMER

478. MNXR64090_i, EC 2.3.1.179
   a cis,cis-delta15,33-C52:2-[acp] + a malonyl-[acp] ⇌ a cis,cis-delta17,35-3-oxo-C54:2-[acp] + CO(2) + holo-[acyl-carrier protein]  (intracellular)
   Genes: MetaCyc_GI4W_1690_MONOMER

479. MNXR63989_i, EC 2.3.1.181
   an octanoyl-[acp] + lipoylprotein ⇌ a [lipoyl-carrier protein] N6-octanoyl-L-lysine + holo-[acyl-carrier protein]  (intracellular)
   Genes: MetaCyc_GI4W_563_MONOMER

480. MNXR63877_i
   ATP + octanoate + lipoylprotein ⇌ diphosphate(3-) + AMP + a [lipoyl-carrier protein] N6-octanoyl-L-lysine  (intracellular)

481. MNXR63990_i, EC 2.8.1.8
   2 5'-deoxyadenosine + 2 L-methionine zwitterion + a [lipoyl-carrier protein] N6-lipoyl-L-lysine ⇌ 2 S-adenosyl-L-methionine + a [lipoyl-carrier protein] N6-octanoyl-L-lysine + 2 hydrogen sulfide  (intracellular)
   Genes: MetaCyc_GI4W_562_MONOMER

482. MNXR57399_i, EC 2.1.1.189
   H(+) + 5-methyluracil747 in 23S rRNA + S-adenosyl-L-homocysteine ⇌ uracil747 in 23S rRNA + S-adenosyl-L-methionine  (intracellular)
   Genes: MetaCyc_GI4W_2098_MONOMER

483. MNXR24277_i
   S-adenosyl-L-homocysteine + a methylated ribosomal protein L11 ⇌ S-adenosyl-L-methionine + a non-methylated ribosomal protein L11  (intracellular)
   Genes: MetaCyc_GI4W_2710_MONOMER

484. MNXR63944_i, EC 2.8.1.-
   H(+) + thioredoxin disulfide + HSO(3)(-) + hydrogen sulfide ⇌ thioredoxin + trioxidosulfanidosulfate(1-)  (intracellular)
   Genes: MetaCyc_GI4W_3425_MONOMER

485. MNXR63936_i, EC 1.-.-.-
   thioredoxin + biotinate sulfoxide ⇌ thioredoxin disulfide + H2O + biotin  (intracellular)
   Genes: MetaCyc_GI4W_1623_MONOMER

486. MNXR20176_i, EC 6.3.4.15
   a biotinylated [BCCP monomer] + diphosphate(3-) + AMP ⇌ a [biotin-carboxyl-carrier protein monomer] + ATP + biotin  (intracellular)
   Genes: MetaCyc_GI4W_2732_MONOMER

487. 2'-Deoxyribonucleoside diphosphate:oxidized-thioredoxin 2'-oxidoreductase, EC 1.17.4.1
   thioredoxin + ribonucleoside diphosphate ⇌ thioredoxin disulfide + H2O + 2'-deoxyribonucleoside diphosphate  (intracellular)
   Genes: MetaCyc_GI4W_964_MONOMER or MetaCyc_GI4W_965_MONOMER
   KEGG R04294

488. MNXR63926_i, EC 1.11.1.15
   thioredoxin + alkyl hydroperoxide ⇌ thioredoxin disulfide + H2O + a primary alcohol  (intracellular)
   Genes: MetaCyc_GI4W_449_MONOMER

489. MNXR64198_i
   thioredoxin ⇌ thioredoxin disulfide + 2 e(-)  (intracellular)

490. RXN-8669
   L-methionine zwitterion + thioredoxin disulfide + H2O ⇌ L-methionine (S)-S-oxide zwitterion + thioredoxin  (intracellular)
   Genes: MetaCyc_GI4W_1669_MONOMER or MetaCyc_GI4W_2187_MONOMER or MetaCyc_GI4W_3420_MONOMER

491. MNXR61474_i, EC 1.8.4.12
   thioredoxin + a protein-L-methionine-(R)-S-oxide ⇌ thioredoxin disulfide + H2O + L-methionine zwitterion  (intracellular)
   Genes: MetaCyc_GI4W_947_MONOMER

492. MNXR63596_i, EC 1.8.4.11
   thioredoxin + a protein-L-methionine-(S)-S-oxide ⇌ thioredoxin disulfide + H2O + L-methionine zwitterion  (intracellular)
   Genes: MetaCyc_GI4W_1669_MONOMER or MetaCyc_GI4W_2187_MONOMER or MetaCyc_GI4W_3420_MONOMER

493. 2'-Deoxyribonucleoside triphosphate:oxydized-thioredoxin 2'-oxidoreductase, EC 1.17.4.2
   thioredoxin + ribonucleoside triphosphate ⇌ thioredoxin disulfide + H2O + 2'-deoxyribonucleoside triphosphate  (intracellular)
   Genes: MetaCyc_GI4W_3310_MONOMER
   KEGG R04315

494. Deoxynucleoside triphosphate:DNA deoxynucleotidyltransferase, EC 2.7.7.31, 2.7.7.49, 2.7.7.7
   2'-deoxyribonucleoside triphosphate + DNA ⇌ diphosphate(3-) + DNA  (intracellular)
   Genes: MetaCyc_GI4W_999_MONOMER or MetaCyc_GI4W_2715_MONOMER or MetaCyc_GI4W_294_MONOMER or MetaCyc_GI4W_571_MONOMER or MetaCyc_GI4W_666_MONOMER or MetaCyc_GI4W_926_MONOMER or MetaCyc_GI4W_1686_MONOMER or MetaCyc_GI4W_1893_MONOMER or MetaCyc_GI4W_1904_MONOMER or MetaCyc_GI4W_1944_MONOMER or MetaCyc_GI4W_2144_MONOMER or MetaCyc_GI4W_2454_MONOMER or MetaCyc_GI4W_2543_MONOMER or MetaCyc_GI4W_2030_MONOMER
   KEGG R00379

495. MNXR36856_i, EC 3.1.21.3
   ATP + DNA ⇌ ADP + a double stranded DNA with 5'-terminal phosphate + phosphate  (intracellular)
   Genes: MetaCyc_GI4W_1450_MONOMER

496. MNXR61738_i, EC 3.2.2.21
   DNA + an alkylated nucleobase ⇌ an alkylated DNA + H2O  (intracellular)
   Genes: MetaCyc_GI4W_3087_MONOMER

497. MNXR36914_i, EC 3.2.2.23
   DNA + 2,6-diamino-5-formamido-4-hydroxypyrimidine ⇌ a DNA containing ring-opened 7-methylguanine + H2O  (intracellular)
   Genes: MetaCyc_GI4W_2625_MONOMER

498. MNXR36846_i, EC 3.1.11.2
   DNA ⇌ DNA + a nucleoside monophosphate  (intracellular)
   Genes: MetaCyc_GI4W_1538_MONOMER

499. MNXR38002_i, EC 3.1.13.5
   a tRNA precursor with a short 3' extension ⇌ an uncharged tRNA + a nucleoside monophosphate  (intracellular)
   Genes: MetaCyc_GI4W_622_MONOMER

500. MNXR38000_i, EC 2.7.7.56
   ribonucleoside diphosphate + an uncharged tRNA ⇌ a tRNA precursor with a short 3' extension + phosphate  (intracellular)
   Genes: MetaCyc_GI4W_2612_MONOMER

501. MNXR19665_i, EC 3.1.26.5
   a tRNA precursor with a 5' extension and a short 3' extension ⇌ a single-stranded RNA + a tRNA precursor with a short 3' extension  (intracellular)
   Genes: MetaCyc_GI4W_622_MONOMER or MetaCyc_GI4W_2833_MONOMER or MetaCyc_GI4W_2550_MONOMER

502. MNXR19661_i, EC 3.1.26.12
   RNase E degradation substrate mRNA ⇌ a single-stranded RNA  (intracellular)
   Genes: MetaCyc_GI4W_622_MONOMER or MetaCyc_GI4W_1700_MONOMER or MetaCyc_GI4W_1701_MONOMER or MetaCyc_GI4W_2833_MONOMER

503. MNXR19663_i, EC 3.1.26.3
   RNase III mRNA processing substrate ⇌ RNase III processing product mRNA + 2 a single-stranded RNA  (intracellular)
   Genes: MetaCyc_GI4W_622_MONOMER or MetaCyc_GI4W_2833_MONOMER or MetaCyc_GI4W_1654_MONOMER or MetaCyc_GI4W_2107_MONOMER

504. MNXR24323_i, EC 3.1.26.12
   RNase G degradation substrate mRNA ⇌ 2 a single-stranded RNA  (intracellular)
   Genes: MetaCyc_GI4W_622_MONOMER or MetaCyc_GI4W_2833_MONOMER

505. MNXR24321_i, EC 3.1.26.12
   RNase E mRNA processing substrate ⇌ RNase E processing product mRNA + a single-stranded RNA  (intracellular)
   Genes: MetaCyc_GI4W_622_MONOMER or MetaCyc_GI4W_2833_MONOMER

506. MNXR24322_i, EC 3.1.26.12
   5S rRNA + 2 a single-stranded RNA ⇌ 9S rRNA  (intracellular)
   Genes: MetaCyc_GI4W_622_MONOMER or MetaCyc_GI4W_2833_MONOMER

507. MNXR24308_i, EC 3.1.26.5
   a tRNA precursor with a 5' extension ⇌ a single-stranded RNA + an uncharged tRNA  (intracellular)
   Genes: MetaCyc_GI4W_622_MONOMER or MetaCyc_GI4W_2833_MONOMER or MetaCyc_GI4W_2550_MONOMER

508. MNXR36848_i, EC 3.1.13.1
   a nucleoside monophosphate ⇌ RNase II degradation substrate mRNA  (intracellular)
   Genes: MetaCyc_GI4W_622_MONOMER or MetaCyc_GI4W_2237_MONOMER or MetaCyc_GI4W_2833_MONOMER or MetaCyc_GI4W_3294_MONOMER

509. MNXR38001_i, EC 3.1.13.5
   a tRNA precursor with a 5' extension and a short 3' extension ⇌ a tRNA precursor with a 5' extension + a nucleoside monophosphate  (intracellular)
   Genes: MetaCyc_GI4W_622_MONOMER

510. MNXR37999_i, EC 2.7.7.56
   ribonucleoside diphosphate + a tRNA precursor with a 5' extension ⇌ a tRNA precursor with a 5' extension and a short 3' extension + phosphate  (intracellular)
   Genes: MetaCyc_GI4W_2612_MONOMER

511. MNXR37998_i, EC 3.1.13.1
   a tRNA precursor with a 5' extension and a long 3' trailer ⇌ a tRNA precursor with a 5' extension and a short 3' extension + a nucleoside monophosphate  (intracellular)
   Genes: MetaCyc_GI4W_622_MONOMER or MetaCyc_GI4W_2833_MONOMER or MetaCyc_GI4W_3294_MONOMER

512. MNXR24313_i, EC 3.1.26.12
   a polycistronic tRNA precursor ⇌ a tRNA precursor with a 5' extension and a short 3' extension + a polycistronic tRNA precursor  (intracellular)
   Genes: MetaCyc_GI4W_622_MONOMER or MetaCyc_GI4W_2833_MONOMER

513. MNXR24306_i, EC 3.1.26.12
   a polycistronic tRNA precursor ⇌ a polycistronic tRNA precursor + a tRNA precursor with a 5' extension and a long 3' trailer  (intracellular)
   Genes: MetaCyc_GI4W_622_MONOMER or MetaCyc_GI4W_2833_MONOMER

514. MNXR37944_i, EC 3.1.13.1
   a tRNA precursor with a 5' extension and a long 3' trailer ⇌ a tRNA precursor with a 5' extension + a nucleoside monophosphate  (intracellular)
   Genes: MetaCyc_GI4W_3294_MONOMER

515. MNXR61637_i, EC 3.1.11.6
   H2O + single-stranded DNA ⇌ a single-stranded oligodeoxyribonucleotide + a nucleoside monophosphate  (intracellular)
   Genes: MetaCyc_GI4W_395_MONOMER or MetaCyc_GI4W_513_MONOMER

516. MNXR36946_i, EC 3.6.1.19
   H2O + ribonucleoside triphosphate ⇌ H(+) + diphosphate(3-) + a nucleoside monophosphate  (intracellular)
   Genes: MetaCyc_GI4W_2096_MONOMER

517. MNXR61634_i, EC 3.1.11.1
   H2O + DNA ⇌ DNA + a nucleoside monophosphate  (intracellular)
   Genes: MetaCyc_GI4W_945_MONOMER

518. MNXR38004_i, EC 3.1.13.1
   a nucleoside monophosphate ⇌ mutated tRNA  (intracellular)
   Genes: MetaCyc_GI4W_3294_MONOMER

519. MNXR61639_i, EC 3.1.13.3
   H2O + oligonucleotide ⇌ a nucleoside monophosphate  (intracellular)
   Genes: MetaCyc_GI4W_2754_MONOMER

520. 5'-ribonucleotide phosphohydrolase, EC 3.1.3.31, 3.1.3.5
   H2O + a nucleoside monophosphate ⇌ ribonucleoside + phosphate  (intracellular)
   Genes: MetaCyc_GI4W_3343_MONOMER or MetaCyc_GI4W_1834_MONOMER or MetaCyc_GI4W_3413_MONOMER
   KEGG R07297

521. MNXR61655_i, EC 3.1.26.4
   H2O + a RNA-DNA hybrid ⇌ DNA + a nucleoside monophosphate  (intracellular)
   Genes: MetaCyc_GI4W_1894_MONOMER or MetaCyc_GI4W_1905_MONOMER

522. MNXR63945_i, EC 3.1.7.2
   H(+) + diphosphate(3-) + GTP ⇌ H(+) + guanosine 3'-diphosphate 5'-triphosphate + H2O  (intracellular)
   Genes: MetaCyc_GI4W_2342_MONOMER

523. MNXR2015_i, EC 6.2.1.3
   diphosphate(3-) + AMP + linoleoyl-CoA(4-) ⇌ CoA + linoleate + ATP  (intracellular)
   Genes: MetaCyc_GI4W_1655_MONOMER

524. MNXR63932_i, EC 2.7.7.41
   H(+) + a 1,2-diacylglycerol-3-phosphate + CTP(3-) ⇌ diphosphate(3-) + a CDP-2,3,4-saturated-diacylglycerol  (intracellular)
   Genes: MetaCyc_GI4W_1612_MONOMER or MetaCyc_GI4W_1914_MONOMER

525. MNXR63935_i, EC 2.5.1.75
   Dimethylallyl diphosphate + polynucleotide ⇌ diphosphate(3-) + a tRNA containing N6-dimethylallyladenosine  (intracellular)
   Genes: MetaCyc_GI4W_2760_MONOMER

526. MNXR2041_i, EC 6.2.1.2, 6.2.1.3
   diphosphate(3-) + AMP + octanoyl-CoA(4-) ⇌ CoA + ATP + octanoate  (intracellular)
   Genes: MetaCyc_GI4W_1655_MONOMER

527. MNXR62726_i, EC 6.2.1.3
   diphosphate(3-) + AMP + eicosapentaenoyl-CoA ⇌ CoA + all-cis-5,8,11,14,17-icosapentaenoate + ATP  (intracellular)
   Genes: MetaCyc_GI4W_1655_MONOMER

528. MNXR22988_i, EC 6.2.1.3
   diphosphate(3-) + AMP + acyl-CoA ⇌ CoA + ATP + oleate  (intracellular)
   Genes: MetaCyc_GI4W_3000_MONOMER or MetaCyc_GI4W_1988_MONOMER or MetaCyc_GI4W_2128_MONOMER or MetaCyc_GI4W_1655_MONOMER

529. MNXR62631_i, EC 3.1.1.3
   H2O + a dietary all-trans-retinyl ester ⇌ oleate + all-trans-retinol  (intracellular)
   Genes: MetaCyc_GI4W_3866_MONOMER

530. MNXR2010_i, EC 6.2.1.3
   diphosphate(3-) + AMP + oleoyl-CoA(4-) ⇌ CoA + ATP + oleate  (intracellular)
   Genes: MetaCyc_GI4W_1655_MONOMER

531. MNXR62071_i, EC 2.7.7.19
   ATP + messenger RNA ⇌ diphosphate(3-) + messenger RNA  (intracellular)
   Genes: MetaCyc_GI4W_234_MONOMER

532. MNXR4807_i
   ATP + L-serine ⇌ diphosphate(3-) + L-seryl-AMP  (intracellular)
   Genes: MetaCyc_GI4W_1272_MONOMER

533. MNXR63196_i, EC 6.3.4.19
   2 H(+) + diphosphate(3-) + AMP + a [tRNAIle2]-2-lysidine34 ⇌ a [tRNAIle2]-cytidine34 + ATP + L-lysinium(1+)  (intracellular)
   Genes: MetaCyc_GI4W_1902_MONOMER

534. MNXR20784_i, EC 6.3.4.5
   H(+) + canavaninosuccinate + diphosphate(3-) + AMP ⇌ O-ureidohomoserine + ATP + L-aspartate(1-)  (intracellular)
   Genes: MetaCyc_GI4W_2278_MONOMER

535. MNXR23556_i, EC 2.1.3.-
   carbamoyl phosphate(2-) + L-canaline ⇌ O-ureidohomoserine + phosphate  (intracellular)
   Genes: MetaCyc_GI4W_2151_MONOMER

536. MNXR55084_i, EC 1.4.3.-, 1.4.3.16
   H(+) + succinate(2-) + Iminoaspartate ⇌ L-aspartate(1-) + fumarate(2-)  (intracellular)
   Genes: MetaCyc_GI4W_2114_MONOMER

537. MNXR22505_i, EC 4.3.2.1
   L-canavanine + fumarate(2-) ⇌ canavaninosuccinate  (intracellular)
   Genes: MetaCyc_GI4W_2277_MONOMER

538. MNXR52112_i, EC 1.3.5.4
   succinate(2-) + a menaquinone ⇌ a menaquinol + fumarate(2-)  (intracellular)
   Genes: MetaCyc_GI4W_2292_MONOMER or MetaCyc_GI4W_2293_MONOMER

539. MNXR63934_i, EC 1.3.5.3
   protoporphyrinogen(2-) + 3 a menaquinone ⇌ 3 a menaquinol + Protoporphyrin  (intracellular)
   Genes: MetaCyc_GI4W_2574_MONOMER

540. MNXR52452_i, EC 1.1.5.4
   a menaquinol + oxaloacetate ⇌ a menaquinone + (S)-malate  (intracellular)

541. MNXR52433_i, EC 1.7.2.3
   H2O + trimethylamine + a menaquinone ⇌ H(+) + a menaquinol + trimethylamine N-oxide  (intracellular)
   Genes: MetaCyc_GI4W_1623_MONOMER

542. MNXR37177_i, EC 1.1.5.4
   a quinone + (S)-malate ⇌ a quinol + oxaloacetate  (intracellular)
   Genes: MetaCyc_GI4W_2314_MONOMER

543. MNXR20228_i, EC 4.1.3.34
   oxaloacetate + a [citrate-lyase] (acetyl form) ⇌ a [citrate-lyase] (citryl form)  (intracellular)
   Genes: MetaCyc_GI4W_424_MONOMER or MetaCyc_GI4W_425_MONOMER or MetaCyc_GI4W_426_MONOMER

544. MNXR20229_i, EC 2.8.3.10
   citrate + a [citrate-lyase] (acetyl form) ⇌ a [citrate-lyase] (citryl form) + acetate  (intracellular)
   Genes: MetaCyc_GI4W_424_MONOMER or MetaCyc_GI4W_425_MONOMER or MetaCyc_GI4W_426_MONOMER

545. MNXR20227_i, EC 3.1.2.16
   6 H2O + a [citrate-lyase] (acetyl form) ⇌ 6 acetate + a [citrate-lyase] (thiol form)  (intracellular)

546. MNXR19391_i, EC 2.3.1.49
   S-acetylphosphopantotheine(2-) + a [citrate-lyase] (thiol form) ⇌ D-pantetheine 4'-phosphate + a [citrate-lyase] (acetyl form)  (intracellular)

547. MNXR20224_i, EC 6.2.1.22
   acetate + ATP + a [citrate-lyase] (thiol form) ⇌ diphosphate(3-) + AMP + a [citrate-lyase] (acetyl form)  (intracellular)
   Genes: MetaCyc_GI4W_423_MONOMER

548. MNXR55347_i, EC 6.2.1.3
   diphosphate(3-) + AMP + α-linolenoyl-CoA ⇌ CoA + ATP + alpha-linolenate  (intracellular)
   Genes: MetaCyc_GI4W_1655_MONOMER

549. MNXR63502_i, EC 2.7.7.75
   H(+) + ATP + molybdopterin(3-) ⇌ diphosphate(3-) + adenylyl-molybdopterin  (intracellular)

550. adenylyl-molybdopterin:molybdate molybdate transferase (AMP-forming), EC 2.10.1.1
   H(+) + molybdic acid + adenylyl-molybdopterin ⇌ 3 H(+) + AMP + H2O + MoO2-molybdopterin cofactor  (intracellular)
   Genes: MetaCyc_GI4W_1224_MONOMER
   KEGG R09735

551. MNXR14612_i, EC 2.7.7.48, 2.7.7.6
   diphosphate(3-) + RNA ⇌ RNA + ribonucleoside triphosphate  (intracellular)
   Genes: MetaCyc_GI4W_2169_MONOMER or MetaCyc_GI4W_2209_MONOMER or MetaCyc_GI4W_2341_MONOMER or MetaCyc_GI4W_2741_MONOMER or MetaCyc_GI4W_2742_MONOMER

552. MNXR17217_i, EC 2.7.7.56, 2.7.7.8
   RNA + ribonucleoside diphosphate ⇌ RNA + phosphate  (intracellular)
   Genes: MetaCyc_GI4W_285_MONOMER or MetaCyc_GI4W_2612_MONOMER

553. MNXR61660_i, EC 3.1.27.1, 3.1.27.5
   RNA + H2O ⇌ a 3' phosphooligonucleotide + nucleoside 3'-phosphate  (intracellular)
   Genes: MetaCyc_GI4W_622_MONOMER or MetaCyc_GI4W_2833_MONOMER

554. Nucleoside-2',3'-cyclic-phosphate 3'-nucleotidohydrolase, EC 3.1.4.16
   H2O + a nucleoside 2',3'-cyclic phosphate ⇌ H(+) + nucleoside 3'-phosphate  (intracellular)
   Genes: MetaCyc_GI4W_2060_MONOMER or MetaCyc_GI4W_2199_MONOMER
   KEGG R03423

555. ATP:nucleoside-diphosphate phosphotransferase, EC 2.7.4.6
   H(+) + ATP + ribonucleoside diphosphate ⇌ ribonucleoside triphosphate + ADP  (intracellular)
   Genes: MetaCyc_GI4W_385_MONOMER
   KEGG R00331

556. MNXR22341_i, EC 6.2.1.3
   diphosphate(3-) + AMP + 3-[(3aS,4S,7aS)-7a-methyl-1,5-dioxo-octahydro-1H-inden-4-yl]propanoyl-CoA ⇌ CoA + ATP + 9,17-dioxo-1,2,3,4,10,19-hexanorandrostan-5-oate  (intracellular)
   Genes: MetaCyc_GI4W_1655_MONOMER

557. diphosphate phosphohydrolase, EC 3.6.1.1
   H(+) + 2 phosphate ⇌ diphosphate(3-) + H2O  (intracellular)
   Genes: MetaCyc_GI4W_1380_MONOMER or MetaCyc_GI4W_2183_MONOMER
   KEGG R00004

558. GTP:GTP guanylyltransferase, EC 2.7.7.65
   2 diphosphate(3-) + c-di-GMP(2-) ⇌ 2 GTP  (intracellular)
   Genes: MetaCyc_GI4W_2924_MONOMER or MetaCyc_GI4W_2930_MONOMER or MetaCyc_GI4W_2951_MONOMER or MetaCyc_GI4W_3138_MONOMER or MetaCyc_GI4W_3144_MONOMER or MetaCyc_GI4W_3148_MONOMER or MetaCyc_GI4W_3254_MONOMER or MetaCyc_GI4W_3354_MONOMER or MetaCyc_GI4W_3357_MONOMER or MetaCyc_GI4W_3586_MONOMER or MetaCyc_GI4W_3872_MONOMER or MetaCyc_GI4W_3972_MONOMER
   KEGG R08057

559. MNXR24844_i, EC 2.7.7.72
   ATP + a tRNA precursor + 2 CTP(3-) ⇌ 3 diphosphate(3-) + a tRNA containing a 3' CCA end  (intracellular)
   Genes: MetaCyc_GI4W_2092_MONOMER

560. MNXR62077_i, EC 6.2.1.17
   diphosphate(3-) + AMP + propanoyl-CoA ⇌ CoA + ATP + propionate  (intracellular)
   Genes: MetaCyc_GI4W_1046_MONOMER

561. MNXR61616_i, EC 2.7.7.61
   2 H(+) + a citrate lyase apo-[acyl-carrier protein] + 2'-(5''-triphosphoribosyl)-3'-dephospho-CoA ⇌ diphosphate(3-) + a citrate lyase holo-[acyl-carrier protein]  (intracellular)
   Genes: MetaCyc_GI4W_427_MONOMER

562. MNXR20434_i, EC 2.7.7.42
   ATP + a glutamine synthase ⇌ diphosphate(3-) + adenylyl-glutamine synthase  (intracellular)
   Genes: MetaCyc_GI4W_2494_MONOMER or MetaCyc_GI4W_2083_MONOMER

563. MNXR21418_i, EC 2.7.7.80
   a carboxy-adenylated small subunit of molybdopterin synthase + diphosphate(3-) ⇌ a small subunit of molybdopterin synthase + ATP  (intracellular)

564. O3-Acetyl-L-serine acetate-lyase (adding hydrogen sulfide), EC 2.5.1.47
   2 H(+) + acetate + L-selenocysteine zwitterion ⇌ H(+) + O-acetyl-L-serine zwitterion + hydrogen selenide  (intracellular)
   Genes: MetaCyc_GI4W_181_MONOMER or MetaCyc_GI4W_584_MONOMER
   KEGG R03601

565. MNXR64070_i, EC 2.3.1.179
   a cis,cis-delta11,23-3-oxo-C42:2-[acp] + CO(2) + holo-[acyl-carrier protein] ⇌ a cis,cis-delta9,21-C40:2-[acp] + a malonyl-[acp]  (intracellular)
   Genes: MetaCyc_GI4W_1690_MONOMER

566. MNXR64076_i, EC 2.3.1.179
   a cis,cis-delta15,27-C46:2-[acp] + a malonyl-[acp] ⇌ a cis,cis-delta17,29-3-oxo-C48:2-[acp] + CO(2) + holo-[acyl-carrier protein]  (intracellular)
   Genes: MetaCyc_GI4W_1690_MONOMER

567. MNXR38093_i, EC 2.3.1.191
   H(+) + UDP-2,3-bis(3-hydroxytetradecanoyl)-D-glucosamine(2-) + holo-[acyl-carrier protein] ⇌ UDP-3-O-[(3R)-3-hydroxytetradecanoyl]-D-glucosamine(1-) + an (3R)-3-hydroxymyristoyl-[acp]  (intracellular)
   Genes: MetaCyc_GI4W_1909_MONOMER

568. MNXR23879_i, EC 4.2.1.59
   H2O + a trans tetradec-2-enoyl-[acp] ⇌ an (3R)-3-hydroxymyristoyl-[acp]  (intracellular)
   Genes: MetaCyc_GI4W_1908_MONOMER

569. MNXR64088_i, EC 2.3.1.179
   a cis,cis-delta5,17-C36:2-[acp] + a malonyl-[acp] ⇌ a cis,cis-delta7,19-3-oxo-C38:2-[acp] + CO(2) + holo-[acyl-carrier protein]  (intracellular)
   Genes: MetaCyc_GI4W_1690_MONOMER

570. MNXR64069_i, EC 2.3.1.179
   a cis,cis-delta7,25-C44:2-[acp] + a malonyl-[acp] ⇌ a cis,cis-delta9,27-3-oxo-C46:2-[acp] + CO(2) + holo-[acyl-carrier protein]  (intracellular)
   Genes: MetaCyc_GI4W_1690_MONOMER

571. MNXR62741_i
   CO(2) + holo-[acyl-carrier protein] + a 3-oxo-docosapentaenoyl [acp] ⇌ a malonyl-[acp] + an eicosapentaenoyl-[acp]  (intracellular)

572. MNXR64034_i, EC 2.3.1.41
   a cis-delta11-C30:1-[acp] + a malonyl-[acp] ⇌ a cis-delta13-3-oxo-C32:1-[acp] + CO(2) + holo-[acyl-carrier protein]  (intracellular)
   Genes: MetaCyc_GI4W_1694_MONOMER or MetaCyc_GI4W_1776_MONOMER or MetaCyc_GI4W_3552_MONOMER

573. MNXR62017_i, EC 2.3.1.39
   H(+) + holo-[acyl-carrier protein] + malonyl-CoA ⇌ CoA + a malonyl-[acp]  (intracellular)
   Genes: MetaCyc_GI4W_1693_MONOMER

574. MNXR64071_i, EC 2.3.1.179
   a malonyl-[acp] + a cis,cis-delta19-37-C56:2-[acp] ⇌ a cis,cis-delta21,39-3-oxo-C58:2-[acp] + CO(2) + holo-[acyl-carrier protein]  (intracellular)
   Genes: MetaCyc_GI4W_1690_MONOMER

575. MNXR61480_i, EC 1.2.7.3
   CO(2) + 2 reduced ferredoxin + succinyl-CoA ⇌ CoA + 2 oxidized ferredoxin + 2-oxoglutarate  (intracellular)

576. MNXR63793_i, EC 2.3.1.41
   H(+) + a hexanoyl-[acp] + malonyl-CoA ⇌ CoA + CO(2) + a 3-oxo-octanoyl-[acp]  (intracellular)
   Genes: MetaCyc_GI4W_1694_MONOMER or MetaCyc_GI4W_1776_MONOMER or MetaCyc_GI4W_3552_MONOMER

577. MNXR23934_i, EC 1.3.1.9
   H(+) + NADH(2-) + a trans-octadec-2-enoyl-[acp] ⇌ a stearoyl-[acp] + NAD(+)  (intracellular)

578. MNXR23950_i, EC 1.3.1.9
   H(+) + NADH(2-) + a trans oct-2-enoyl-[acp] ⇌ an octanoyl-[acp] + NAD(+)  (intracellular)

579. MNXR23952_i, EC 1.3.1.9
   H(+) + NADH(2-) + a trans dodec-2-enoyl-[acp] ⇌ a dodecanoyl-[acp] + NAD(+)  (intracellular)

580. MNXR22917_i, EC 1.8.1.4
   H(+) + NADH(2-) + a [2-oxoglutarate dehydrogenase E2 protein] N6-lipoyl-L-lysine ⇌ a [2-oxoglutarate dehydrogenase E2 protein] N6-dihydrolipoyl-L-lysine + NAD(+)  (intracellular)
   Genes: MetaCyc_GI4W_2056_MONOMER or MetaCyc_GI4W_2275_MONOMER

581. MNXR23949_i, EC 1.3.1.9
   H(+) + NADH(2-) + a trans hex-2-enoyl-[acp] ⇌ a hexanoyl-[acp] + NAD(+)  (intracellular)

582. RXN0-5219
   NH4(+) + H(+) ⇌ NH4(+)  (intracellular)

583. MNXR37222_i, EC 2.5.1.61
   4 H(+) + H2O + 4 porphobilinogen(1-) ⇌ 4 H(+) + 4 NH4(+) + hydroxymethylbilane  (intracellular)
   Genes: MetaCyc_GI4W_2442_MONOMER

584. MNXR32575_i, EC 4.2.1.75
   H2O + uroporphyrinogen III(8-) ⇌ hydroxymethylbilane  (intracellular)
   Genes: MetaCyc_GI4W_2443_MONOMER

585. MNXR61902_i, EC 3.5.1.44
   H2O + a [protein]-L-glutamine ⇌ NH4(+) + peptidyl-glutamate  (intracellular)
   Genes: MetaCyc_GI4W_3018_MONOMER

586. MNXR20332_i, EC 5.3.3.8
   a cis-3-enoyl-CoA ⇌ a trans-2-enoyl-CoA  (intracellular)
   Genes: MetaCyc_GI4W_2571_MONOMER

587. 2-Acetolactate pyruvate-lyase (carboxylating), EC 2.2.1.6
   pyruvate + 2-Hydroxyethyl-ThPP ⇌ H(+) + 2-acetyllactate + Thiamine diphosphate  (intracellular)
   Genes: VC0395_A1192 or VC0395_A2058 or VC0395_A2059 or VC0395_A2488 or VC0395_A2489
   KEGG R03050, R04672

588. MNXR57101_i, EC 2.7.6.2
   H(+) + AMP + Thiamine diphosphate ⇌ ATP + thiamine(1+)  (intracellular)

589. MNXR5103_i, EC 2.7.1.89
   H(+) + thiamine(1+) monophosphate(2-) + ADP ⇌ ATP + thiamine(1+)  (intracellular)

590. MNXR5047_i, EC 3.1.3.2
   H2O + thiamine(1+) monophosphate(2-) ⇌ thiamine(1+) + phosphate  (intracellular)
   Genes: MetaCyc_GI4W_176_MONOMER

591. L-phenylalanine,tetrahydrobiopterin:oxygen oxidoreductase(4-hydroxylating), EC 1.14.16.1
   5,6,7,8-tetrahydrobiopterin + dioxygen + L-phenylalanine ⇌ 4a-hydroxytetrahydrobiopterin + L-tyrosine zwitterion  (intracellular)
   Genes: MetaCyc_GI4W_3272_MONOMER
   KEGG R07211

592. MNXR61854_i, EC 4.1.3.3
   pyruvate + N-acetyl-alpha-D-mannosamine ⇌ N-acetylneuraminate  (intracellular)
   Genes: MetaCyc_GI4W_1461_MONOMER

593. MNXR61700_i, EC 3.2.1.18
   H2O + a sialyloligosaccharide ⇌ an oligosaccharide + N-acetylneuraminate  (intracellular)
   Genes: MetaCyc_GI4W_1468_MONOMER

594. MNXR61613_i, EC 2.7.3.9
   pyruvate + 3'-phospho-L-histidine ⇌ a [protein]-L-histidine + phosphoenolpyruvate  (intracellular)
   Genes: MetaCyc_GI4W_311_MONOMER or MetaCyc_GI4W_582_MONOMER

595. MNXR19579_i, EC 2.7.13.3
   H(+) + a protein N-phospho-L-histidine + ADP ⇌ ATP + a [protein]-L-histidine  (intracellular)
   Genes: MetaCyc_GI4W_354_MONOMER or MetaCyc_GI4W_2099_MONOMER or MetaCyc_GI4W_2379_MONOMER

596. MNXR61610_i, EC 2.7.1.69
   sucrose + 3'-phospho-L-histidine ⇌ a [protein]-L-histidine + sugar phosphate  (intracellular)
   Genes: MetaCyc_GI4W_1506_MONOMER or MetaCyc_GI4W_531_MONOMER or MetaCyc_GI4W_611_MONOMER or MetaCyc_GI4W_990_MONOMER or MetaCyc_GI4W_2171_MONOMER or MetaCyc_GI4W_3061_MONOMER or MetaCyc_GI4W_3460_MONOMER

597. MNXR61950_i, EC 2.7.1.69
   H2O + a [protein]-L-histidine + D-fructofuranose 1-phosphate(2-) ⇌ keto-D-fructose + 3'-phospho-L-histidine  (intracellular)
   Genes: MetaCyc_GI4W_531_MONOMER or MetaCyc_GI4W_611_MONOMER or MetaCyc_GI4W_990_MONOMER or MetaCyc_GI4W_2171_MONOMER or MetaCyc_GI4W_3061_MONOMER or MetaCyc_GI4W_3460_MONOMER

598. MNXR37417_i, EC 2.7.1.4
   H(+) + ADP + beta-D-fructofuranose 6-phosphate(2-) ⇌ keto-D-fructose + ATP  (intracellular)
   Genes: MetaCyc_GI4W_3463_MONOMER

599. MNXR62005_i, EC 2.7.1.69
   3'-phospho-L-histidine + alpha-lactose ⇌ lactose 6-phosphate + a [protein]-L-histidine  (intracellular)
   Genes: MetaCyc_GI4W_531_MONOMER or MetaCyc_GI4W_611_MONOMER or MetaCyc_GI4W_990_MONOMER or MetaCyc_GI4W_2171_MONOMER or MetaCyc_GI4W_3061_MONOMER or MetaCyc_GI4W_3460_MONOMER

600. MNXR63856_i
   sn-glycerol 1-phosphate(2-) + a diacylglycerol prolipoprotein ⇌ a prolipoprotein + sn-glycerol 3-phosphate(2-)  (intracellular)
   Genes: MetaCyc_GI4W_313_MONOMER

601. MNXR61799_i, EC 3.4.23.36
   a prolipoprotein + H2O ⇌ a cleaved lipoprotein signal peptide + lipoprotein  (intracellular)
   Genes: MetaCyc_GI4W_464_MONOMER or MetaCyc_GI4W_2070_MONOMER or MetaCyc_GI4W_322_MONOMER

602. MNXR61742_i, EC 3.4.11.15, 3.4.11.20, 3.4.11.21, 3.4.11.3, 3.4.11.6, 3.4.18.1, 3.4.21.-, 3.4.21.1, 3.4.21.10, 3.4.21.100, 3.4.21.102, 3.4.21.103, 3.4.21.106, 3.4.21.107, 3.4.21.108, 3.4.21.109, 3.4.21.112, 3.4.21.117, 3.4.21.118, 3.4.21.12, 3.4.21.19, 3.4.21.2, 3.4.21.20, 3.4.21.25, 3.4.21.26, 3.4.21.3, 3.4.21.34, 3.4.21.35, 3.4.21.36, 3.4.21.37, 3.4.21.39, 3.4.21.4, 3.4.21.48, 3.4.21.49, 3.4.21.50, 3.4.21.53, 3.4.21.57, 3.4.21.59, 3.4.21.61, 3.4.21.62, 3.4.21.63, 3.4.21.64, 3.4.21.65, 3.4.21.66, 3.4.21.67, 3.4.21.70, 3.4.21.71, 3.4.21.76, 3.4.21.78, 3.4.21.79, 3.4.21.80, 3.4.21.81, 3.4.21.82, 3.4.21.90, 3.4.21.91, 3.4.21.92, 3.4.21.93, 3.4.21.94, 3.4.21.96, 3.4.21.97, 3.4.21.99, 3.4.22.1, 3.4.22.10, 3.4.22.15, 3.4.22.16, 3.4.22.2, 3.4.22.25, 3.4.22.27, 3.4.22.3, 3.4.22.30, 3.4.22.31, 3.4.22.32, 3.4.22.33, 3.4.22.34, 3.4.22.35, 3.4.22.37, 3.4.22.38, 3.4.22.39, 3.4.22.41, 3.4.22.42, 3.4.22.43, 3.4.22.44, 3.4.22.46, 3.4.22.47, 3.4.22.48, 3.4.22.50, 3.4.22.51, 3.4.22.52, 3.4.22.6, 3.4.22.67, 3.4.22.7, 3.4.22.8, 3.4.23.1, 3.4.23.12, 3.4.23.16, 3.4.23.18, 3.4.23.19, 3.4.23.2, 3.4.23.20, 3.4.23.21, 3.4.23.22, 3.4.23.23, 3.4.23.24, 3.4.23.25, 3.4.23.26, 3.4.23.28, 3.4.23.29, 3.4.23.3, 3.4.23.30, 3.4.23.31, 3.4.23.32, 3.4.23.34, 3.4.23.40, 3.4.23.41, 3.4.23.42, 3.4.23.44, 3.4.23.47, 3.4.23.49, 3.4.23.5, 3.4.24.1, 3.4.24.11, 3.4.24.12, 3.4.24.15, 3.4.24.17, 3.4.24.18, 3.4.24.20, 3.4.24.21, 3.4.24.22, 3.4.24.23, 3.4.24.24, 3.4.24.25, 3.4.24.26, 3.4.24.27, 3.4.24.28, 3.4.24.29, 3.4.24.30, 3.4.24.31, 3.4.24.33, 3.4.24.34, 3.4.24.35, 3.4.24.36, 3.4.24.37, 3.4.24.38, 3.4.24.39, 3.4.24.40, 3.4.24.41, 3.4.24.42, 3.4.24.43, 3.4.24.44, 3.4.24.45, 3.4.24.46, 3.4.24.47, 3.4.24.48, 3.4.24.49, 3.4.24.50, 3.4.24.51, 3.4.24.52, 3.4.24.53, 3.4.24.54, 3.4.24.6, 3.4.24.60, 3.4.24.61, 3.4.24.62, 3.4.24.63, 3.4.24.65, 3.4.24.66, 3.4.24.67, 3.4.24.69, 3.4.24.72, 3.4.24.73, 3.4.24.74, 3.4.24.78, 3.4.24.81, 3.4.24.83, 3.4.24.85, 3.4.25.1, 5.3.4.1
   protein polypeptide chain ⇌ a peptide  (intracellular)
   Genes: MetaCyc_GI4W_3296_MONOMER or MetaCyc_GI4W_3864_MONOMER or MetaCyc_GI4W_208_MONOMER or MetaCyc_GI4W_290_MONOMER or MetaCyc_GI4W_351_MONOMER or MetaCyc_GI4W_1664_MONOMER or MetaCyc_GI4W_1599_MONOMER or MetaCyc_GI4W_1532_MONOMER or MetaCyc_GI4W_2522_MONOMER or MetaCyc_GI4W_1194_MONOMER or MetaCyc_GI4W_914_MONOMER or MetaCyc_GI4W_1342_MONOMER or MetaCyc_GI4W_2954_MONOMER or MetaCyc_GI4W_1597_MONOMER or MetaCyc_GI4W_2593_MONOMER or MetaCyc_GI4W_209_MONOMER